Microbacterium sp. Leaf179 (dtriadis/ModelSEEDpy): genome-scale metabolic model of Microbacterium sp. Leaf179
File GCF_001423785.1.RAST.mdl in the GitHub repository dtriadis/ModelSEEDpy.

The model has 1226 reactions, 1110 metabolites and 838 genes. Metabolites by compartment: cytosol 988, extracellular 122.
The model file names no subsystems; reactions are grouped by the subsystem or pathway that their identifiers have in BiGG, VMH, KEGG or MetaCyc, so a group may be only a fragment of its pathway.

Subsystems (reactions, genes):
- Reactions with no subsystem: 214, 197
- Exchange and demand reactions: 125, 0
- Transport: 118, 147
- Purine metabolism: 73, 51
- Pyrimidine metabolism: 42, 32
- Cysteine and methionine metabolism: 26, 26
- Glycine, serine and threonine metabolism: 24, 27
- Arginine and proline metabolism: 23, 26
- Valine, leucine and isoleucine degradation: 22, 21
- Porphyrin and chlorophyll metabolism: 21, 10
- Glycolysis / Gluconeogenesis: 20, 24
- Phenylalanine, tyrosine and tryptophan biosynthesis: 20, 17
- Fatty acid biosynthesis: 20, 12
- Pentose and glucuronate interconversions: 18, 17
- Galactose metabolism: 18, 16
- Alanine, aspartate and glutamate metabolism: 18, 29
- Nicotinate and nicotinamide metabolism: 17, 13
- Pentose phosphate pathway: 16, 19
- Terpenoid backbone biosynthesis: 15, 11
- Fatty acid elongation: 15, 10
- Ubiquinone and other terpenoid-quinone biosynthesis: 15, 15
- Valine, leucine and isoleucine biosynthesis: 14, 8
- Folate biosynthesis: 13, 10
- Pantothenate and CoA biosynthesis: 13, 6
- Fatty Acid Degradation: 13, 12
- Benzoate degradation: 12, 14
- Fructose and mannose metabolism: 12, 11
- Histidine metabolism: 12, 13
- Lysine biosynthesis: 12, 8
- Citrate cycle (TCA cycle): 11, 10
- Riboflavin metabolism: 10, 5
- Methane metabolism: 9, 9
- Amino sugar and nucleotide sugar metabolism: 9, 7
- Peptidoglycan biosynthesis: 8, 7
- Starch and sucrose metabolism: 8, 9
- Thiamine metabolism: 8, 6
- Vitamin B6 metabolism: 8, 7
- One carbon pool by folate: 8, 5
- Pyruvate metabolism: 7, 7
- Tyrosine metabolism: 7, 8
- Phenylalanine metabolism: 7, 19
- Propanoate metabolism: 7, 9
- Glyoxylate and dicarboxylate metabolism: 7, 13
- molybdenum cofactor biosynthesis: 7, 7
- Streptomycin biosynthesis: 6, 6
- Glycerophospholipid metabolism: 5, 2
- Biotin metabolism: 5, 1
- beta-Alanine metabolism: 4, 3
- Lysine degradation: 4, 0
- superpathway of chorismate metabolism: 3, 3
- Carotenoid biosynthesis: 3, 1
- Tryptophan metabolism: 3, 1
- Sulfur metabolism: 3, 5
- Glutathione metabolism: 3, 3
- Glycerolipid metabolism: 3, 4
- D-Glutamine and D-glutamate metabolism: 3, 2
- biotin biosynthesis I: 3, 3
- Caprolactam degradation: 2, 2
- Taurine and hypotaurine metabolism: 2, 2
- Inositol phosphate metabolism: 2, 2
- Carbon fixation in photosynthetic organisms: 2, 3
- Lipoic acid metabolism: 2, 1
- Nitrogen metabolism: 2, 1
- L-idonate degradation: 2, 1
- D-Alanine metabolism: 2, 4
- Butanoate metabolism: 2, 7
- aerobic respiration I (cytochrome c): 2, 7
- Synthesis and degradation of ketone bodies: 2, 4
- long-chain fatty acid activation: 2, 6
- factor 420 biosynthesis: 2, 1
- bis(guanylyl molybdenum cofactor) biosynthesis: 2, 2
- Biosynthesis of siderophore group nonribosomal peptides: 1, 1
- S-adenosyl-L-methionine cycle I: 1, 1
- (aminomethyl)phosphonate degradation: 1, 1
- 2-deoxy-D-glucose 6-phosphate degradation: 1, 1
- sporopollenin precursors biosynthesis: 1, 1
- Cyanoamino acid metabolism: 1, 1
- ketogluconate metabolism: 1, 1
- L-lysine biosynthesis I: 1, 1
- glycerol degradation I: 1, 1
- catechol degradation to beta-ketoadipate: 1, 1
- 1,3-propanediol biosynthesis (engineered): 1, 1
- superoxide radicals degradation: 1, 1
- TCA cycle VII (acetate-producers): 1, 1
- glycerol degradation V: 1, 7
- heterolactic fermentation: 1, 2
- Geraniol degradation: 1, 2
- Biosynthesis of unsaturated fatty acids: 1, 1
- ophiobolin F biosynthesis: 1, 1
- enterobacterial common antigen biosynthesis: 1, 1
- L-methionine salvage from L-homocysteine: 1, 1
- L-valine degradation I: 1, 1
- Carbon fixation pathways in prokaryotes: 1, 2
- trehalose biosynthesis I: 1, 1
- Flavonoid biosynthesis: 1, 1
- Aminobenzoate degradation: 1, 3
- superpathway of histidine, purine, and pyrimidine biosynthesis: 1, 1
- Lipopolysaccharide biosynthesis: 1, 1
- 9-decynoate biosynthesis: 1, 1
- sedoheptulose bisphosphate bypass: 1, 1
- pyruvate fermentation to ethanol II: 1, 1
- pentose phosphate pathway (oxidative branch) I: 1, 2
- base-degraded thiamine salvage: 1, 1
- cytidylyl molybdenum cofactor biosynthesis: 1, 1
- pyruvate fermentation to acetate and lactate I: 1, 5
- ATP biosynthesis: 1, 8
- superpathway of fucose and rhamnose degradation: 1, 1
- thiamine diphosphate biosynthesis I (E. coli): 1, 1
- guanylyl molybdenum cofactor biosynthesis: 1, 2
- methylerythritol phosphate pathway I: 1, 1
- cyanophycin metabolism: 1, 1
- lipoate biosynthesis and incorporation III (Bacillus): 1, 1
- Entner-Doudoroff pathway III (semi-phosphorylative): 1, 1
- thioredoxin pathway: 1, 2
- glycogen degradation I: 1, 1
- aminopropanol phosphate biosynthesis II: 1, 0
- L-lysine degradation VII: 1, 0
- poly(ribitol phosphate) wall teichoic acid biosynthesis I (B. subtilis): 1, 0
- rubber biosynthesis: 1, 0

Biomass reaction GramNegativeBiomass: 0.0185166 DNA + 0.520917 Protein + 0.0580167 mRNA + 0.00665309 CoA + 0.00665309 ACP + 0.00665309 NAD + 0.00665309 NADP + 0.00665309 K+ + 0.00665309 Mg + 0.00665309 fe3 + 0.00665309 Ca2+ + 0.00665309 Cl- + 0.00665309 Co2+ + 0.00665309 Cu2+ + 0.00665309 FAD + 0.00665309 Fe2+ + 0.00665309 Mn2+ + 0.00665309 Sulfate + 0.00665309 Zn2+ + 0.00665309 Pyridoxal phosphate + 0.00665309 Riboflavin + 0.00665309 S-Adenosyl-L-methionine + 0.00665309 10-Formyltetrahydrofolate + 0.00665309 Tetrahydrofolate + 0.00665309 5-Methyltetrahydrofolate + 0.00665309 GSH + 0.00665309 Heme + 0.00665309 Siroheme + 0.00665309 Spermidine + 0.00665309 Putrescine + 0.00665309 TPP + 0.00665309 Ubiquinone-8 + 0.00665309 2-Demethylmenaquinone 8 + 0.00665309 Menaquinone 8 + 0.00665309 Calomide + 0.00665309 BIOT + 0.00665309 FMN + 0.00665309 UDP-N-acetylglucosamine + 0.0225795 Stearoylcardiolipin (B. subtilis) + 0.0225795 Phosphatidylglycerol dioctadecanoyl + 0.0225795 phosphatidylethanolamine dioctadecanoyl + 0.00300115 Stearoyllipoteichoic acid (n=24), linked, unsubstituted + 0.00300115 Stearoyllipoteichoic acid (n=24), linked, glucose substituted + 0.00300115 Stearoyllipoteichoic acid (n=24), linked, N-acetyl-D-glucosamine + 0.00300115 Stearoyllipoteichoic acid (n=24), linked, D-alanine substituted + 0.00300115 glycerol teichoic acid (n=45), linked, unsubstituted + 0.00300115 glycerol teichoic acid (n=45), linked, D-ala substituted + 0.00300115 glycerol teichoic acid (n=45), linked, glucose substituted + 0.00300115 tcam + 0.00300115 Bactoprenyl diphosphate + 0.00300115 Peptidoglycan polymer (n subunits) + 40 ATP + 40 H2O => 0.00665309 apo-ACP + 39.9933 Phosphate + 0.00665309 Dimethylbenzimidazole + 0.00665309 Cobinamide + 0.0120046 Peptidoglycan polymer (n-1 subunits) + 40 ADP + 40 H+ + Biomass